1305849.3 (emmamglass/Bacterial_Pathogens_GENRE_Database): Chlorocyclohexane and chlorobenzene degradation
Organism: Enterococcus faecium Aus0085
12 reactions and 5 genes.
The model file names no subsystems; reactions are grouped by the subsystem or pathway that their identifiers have in BiGG, VMH, KEGG or MetaCyc, so a group may be only a fragment of its pathway.
Identifiers like efc:EFAU004_00208 are KEGG genes, often of other species, which seem to stand in for this genome's matching genes.

1. Chloroacetic acid halidohydrolase (rxn03599_c), EC 3.8.1.2, 3.8.1.3
   Chloroacetic acid + H2O ⇌ H+ + Cl- + Glycolate  (cytosol)
   Genes: efc:EFAU004_00208

2. LINB2-RXN (rxn20041_c), EC 3.8.1.5
   2,4,5-Trichloro-2,5-cyclohexadiene-1-ol + H2O ⇌ 2,5-Dichloro-2,5-cyclohexadiene-1,4-diol + H+ + Cl-  (cytosol)
   Genes: dia:Dtpsy_1592

3. 1,3,4,6-Tetrachloro-1,4-cyclohexadiene chlorohydrolase (rxn20040_c), EC 3.8.1.5
   1,3,4,6-Tetrachloro-1,4-cyclohexadiene + H2O ⇌ H+ + Cl- + 2,4,5-Trichloro-2,5-cyclohexadiene-1-ol  (cytosol)
   Genes: dia:Dtpsy_1592

4. beta-hexachlorocyclohexane halidohydrolase (rxn07484_c), EC 3.8.1.5
   beta-BHC + H2O ⇌ beta-2,3,4,5,6-Pentachlorocyclohexanol + H+ + Cl-  (cytosol)
   Genes: dia:Dtpsy_1592

5. beta-2,3,4,5,6-Pentachlorocyclohexanol halidohydrolase (rxn07485_c), EC 3.8.1.5
   H2O + beta-2,3,4,5,6-Pentachlorocyclohexanol ⇌ beta-2,3,5,6-Tetrachloro-1,4-cyclohexanediol + H+ + Cl-  (cytosol)
   Genes: dia:Dtpsy_1592

6. 26DICHDIOX-RXN (rxn17743_c), EC 1.13.11.-
   2,6-Dichlorohydroquinone + H2O + O2 ⇌ 2 H+ + Cl- + 2-Chloromaleylacetate  (cytosol)
   Genes: pig:EGT29_02090

7. 4-carboxymethylenebut-2-en-4-olide lactonohydrolase (rxn38509_c), EC 3.1.1.45
   trans-4-Carboxymethylenebut-2-en-4-olide + H2O ⇌ Maleylacetate + H+  (cytosol)
   Genes: llu:AKJ09_01258

8. 4-Carboxymethylenebut-2-en-4-olide lactonohydrolase (rxn38059_c), EC 3.1.1.45
   4-Carboxymethylenebut-2-en-4-olide + H2O ⇌ H+ + Maleylacetate  (cytosol)
   Genes: llu:AKJ09_01258

9. 4-carboxymethylenebut-2-en-4-olide lactonohydrolase (rxn04650_c), EC 3.1.1.45
   2,5-Dichloro-carboxymethylenebut-2-en-4-olide + H2O → 2,5-Dichloro-4-oxohex-2-enedioate + H+  (cytosol)
   Genes: llu:AKJ09_01258

10. 2,3,5-trichlorodienelactone lactonohydrolase (rxn15998_c), EC 3.1.1.45
   2,3,5-Trichlorodienelactone + H2O → 2,3,5-Trichloromaleylacetate + H+  (cytosol)
   Genes: llu:AKJ09_01258

11. Protoanemonin lactonohydrolase (rxn03800_c), EC 3.1.1.45
   Protoanemonin + H2O ⇌ cis-Acetylacrylate + H+  (cytosol)
   Genes: llu:AKJ09_01258

12. rxn03706 (rxn03706_c), EC 1.13.11.2
   4-Chlorocatechol + O2 → 5-Chloro-2-hydroxymuconic semialdehyde + H+  (cytosol)
   Genes: efc:EFAU004_02325

Genes: efc:EFAU004_00208, llu:AKJ09_01258, dia:Dtpsy_1592, pig:EGT29_02090, efc:EFAU004_02325